One subsystem of 1828556.0 (lanl/friendlyNets), a genome-scale metabolic model of Butyricicoccus sp. N54.MGS-46: 7 reactions and 5 genes.
The model file names no subsystems; reactions are grouped by the subsystem or pathway that their identifiers have in BiGG, VMH, KEGG or MetaCyc, so a group may be only a fragment of its pathway.

1. UDP-N-acetylmuramoyl-L-alanyl-D-glutamyl-L-lysine:alanyl-D-alanine, EC 6.3.2.10
   Ala-Ala + UDP-N-acetylmuramoyl-L-alanyl-gamma-D-glutamyl-L-lysine + ATP => ADP + Phosphate + H+ + UDPMurAc(oyl-L-Ala-D-gamma-Glu-L-Lys-D-Ala-D-Ala)  (cytosol)
   Genes: WP_270476933.1

2. UDPMurAc(oyl-L-Ala-D-gamma-Glu-L-Lys-D-Ala-D-Ala):undecaprenyl-phosphate phospho-N-acetylmuramoyl-pentapeptide-transferase, EC 2.7.8.13
   Undecaprenylphosphate + UDPMurAc(oyl-L-Ala-D-gamma-Glu-L-Lys-D-Ala-D-Ala) <=> MurAc(oyl-L-Ala-D-gamma-Glu-L-Lys-D-Ala-D-Ala)-diphospho- undecaprenol + UMP  (cytosol)
   Genes: WP_118479186.1

3. UDP-N-acetylmuramoyl-L-alanyl-gamma-D-glutamyl-meso-2,6-diaminopimeloyl-D-alanyl-D-alanine:undecaprenyl-phosphate phospho-N-acetylmuramoyl-pentapeptide-transferase, EC 2.7.8.13
   UDP-N-acetylmuramoyl-L-alanyl-D-glutamyl-6-carboxy-L-lysyl-D-alanyl- D-alanine + Undecaprenylphosphate <=> UMP + Undecaprenyl-diphospho-N-acetylmuramoyl-L-alanyl-D-glutamyl-meso-2-6-diaminopimeloyl-D-alanyl-D-alanine  (cytosol)
   Genes: WP_118479186.1

4. UDP-N-acetyl-D-glucosamine:undecaprenyl-diphospho-N-acetylmuramoyl-L-alanyl-gamma-D-glutamyl-meso-2,6-diaminopimeloyl-D-alanyl-D-alanine 4-beta-N-acetylglucosaminlytransferase, EC 2.4.1.227
   UDP-N-acetylglucosamine + Undecaprenyl-diphospho-N-acetylmuramoyl-L-alanyl-D-glutamyl-meso-2-6-diaminopimeloyl-D-alanyl-D-alanine <=> UDP + Undecaprenyl-diphospho-N-acetylmuramoyl--N-acetylglucosamine-L-ala-D-glu-meso-2-6-diaminopimeloyl-D-ala-D-ala  (cytosol)
   Genes: WP_118479190.1

5. UDP-N-acetyl-D-glucosamine:N-acetyl-alpha-D-muramyl(oyl-L-Ala-gamma-D-Glu-L-Lys-D-Ala-D-Ala)-diphosphoundecaprenol 4-beta-N-acetylglucosaminlytransferase, EC 2.4.1.227
   UDP-N-acetylglucosamine + MurAc(oyl-L-Ala-D-gamma-Glu-L-Lys-D-Ala-D-Ala)-diphospho- undecaprenol <=> UDP + Undecaprenyl-diphospho-N-acetylmuramoyl-(N-acetylglucosamine)-L-alanyl-gamma-D-glutamyl-L-lysyl-D-alanyl-D-alanine  (cytosol)
   Genes: WP_118479190.1

6. Undecaprenyl-diphospho-N-acetylmuramoyl-(N-acetylglucosamine)-L-alanyl-gamma-D-glutamyl-L-lysyl-D-alanyl-D-alanine:ammonia ligase (ADP-forming), EC 6.3.5.-
   Undecaprenyl-diphospho-N-acetylmuramoyl-(N-acetylglucosamine)-L-alanyl-gamma-D-glutamyl-L-lysyl-D-alanyl-D-alanine + ATP + NH3 => Undecaprenyl-diphospho-N-acetylmuramoyl-(N-acetylglucosamine)-L-alanyl-D-isoglutaminyl-L-lysyl-D-alanyl-D-alanine + ADP + Phosphate + H+  (cytosol)
   Genes: WP_118478894.1

7. Undecaprenyl-diphosphate phosphohydrolase, EC 3.6.1.27
   H2O + Bactoprenyl diphosphate => Phosphate + 2 H+ + Undecaprenylphosphate  (cytosol)
   Genes: WP_118361513.1

Genes: WP_118479190.1, WP_118479186.1, WP_118478894.1, WP_270476933.1, WP_118361513.1

Subsystem: Peptidoglycan biosynthesis